Metabolite Repair in an organism or community that the file does not name
Subsystem of SRR9275431.asm1 (Gibbons-Lab/2021_microbiome_course_data), a genome-scale metabolic model of an organism or community that the file does not name. It holds 8 reactions and 2 genes.
The model file names no subsystems; reactions are grouped by the subsystem or pathway that their identifiers have in BiGG, VMH, KEGG or MetaCyc, so a group may be only a fragment of its pathway.

- H2O + Nicotinamide adenine dinucleotide - reduced → (R)-NADHX in the cytosol. NADH hydratase, encoded by k141_2_66 (can also be spontaneous).
- Adenosine 5'-(3-{5-[(2S)-5-carbamoyl-2-hydroxy-3,4-dihydropyridin-1-yl]-5-deoxy-?-D-ribofuranosyl} dihydrogen diphosphate) ⇌ (R)-NADHX in the cytosol. NADHX epimerase, encoded by k141_2_185.
- H2O + Nicotinamide adenine dinucleotide - reduced → Adenosine 5'-(3-{5-[(2S)-5-carbamoyl-2-hydroxy-3,4-dihydropyridin-1-yl]-5-deoxy-?-D-ribofuranosyl} dihydrogen diphosphate) in the cytosol. NADH hydratase, encoded by k141_2_66 (can also be spontaneous).
- ADP + Adenosine 5'-(3-{5-[(2S)-5-carbamoyl-2-hydroxy-3,4-dihydropyridin-1-yl]-5-deoxy-?-D-ribofuranosyl} dihydrogen diphosphate) → AMP + H+ + Nicotinamide adenine dinucleotide - reduced + Phosphate in the cytosol. NADHX dehydratase, encoded by k141_2_185.
- H2O + Nicotinamide adenine dinucleotide phosphate - reduced → (R)-NADPHX in the cytosol. NADPH hydratase, encoded by k141_2_66 (can also be spontaneous).
- (R)-NADPHX ⇌ (S)-NADPHX in the cytosol. NADPHX epimerase, encoded by k141_2_185.
- ADP + (S)-NADPHX → AMP + H+ + Nicotinamide adenine dinucleotide phosphate - reduced + Phosphate in the cytosol. NADPHX dehydratase, encoded by k141_2_185.
- H2O + Nicotinamide adenine dinucleotide phosphate - reduced → (S)-NADPHX in the cytosol. NADPH hydratase, encoded by k141_2_66 (can also be spontaneous).